Lysine degradation in Providencia alcalifaciens
Subsystem of 126385.6 (emmamglass/ProbioticsAndWomensHealth), a genome-scale metabolic model of Providencia alcalifaciens. It holds 5 reactions and 4 genes.
The model file names no subsystems; reactions are grouped by the subsystem or pathway that their identifiers have in BiGG, VMH, KEGG or MetaCyc, so a group may be only a fragment of its pathway.
The model names genes by KEGG entries, such as pala:CO695_16265. These are probably homologs, not this organism's own genes.

1. Crotonyl-Coa Reductase (Nad+), EC 1.3.1.44, 1.3.8.1
   Butyryl-CoA + NAD <-> Crotonyl-CoA + NADH + H+  (cytosol)
   Genes: pala:CO695_16265

2. 2,5-Diaminohexanoate:NAD+ oxidoreductase (deaminating), EC 1.4.1.12
   2,5-Diaminohexanoate + H2O + NAD <-> 2-Amino-5-oxohexanoate + NADH + NH3 + H+  (cytosol)
   Genes: pala:CO695_07830

3. 2,5-Diaminohexanoate:NADP+ oxidoreductase (deaminating), EC 1.4.1.12
   H2O + NADP + 2,5-Diaminohexanoate <-> NADPH + NH3 + H+ + 2-Amino-5-oxohexanoate  (cytosol)
   Genes: pala:CO695_07830

4. L-Lysine 2,3-aminomutase, EC 5.4.3.2
   L-Lysine <-> L-beta-Lysine  (cytosol)
   Genes: tgr:Tgr7_1231

5. glutarate-semialdehyde:NAD+ oxidoreductase, EC 1.2.1.20
   5-Oxopentanoate + H2O + NAD <-> Glutarate + NADH + 2 H+  (cytosol)
   Genes: pala:CO695_00770